Sulfur metabolism in Helicobacter pylori F57
Subsystem of AGORA2 Helicobacter pylori F57, a genome-scale metabolic model of Helicobacter pylori F57, version 2.01. It holds 5 reactions and 7 genes.
Reactions are grouped by the subsystem they have in other AGORA2 strains.

reaction | equation | compartment | EC | gene rule | PMID
S-Alkyl-L-cysteine S-oxide alkyl-sulfenate-lyase | S-Alkyl-L-cysteine S-oxide <-> 2-aminoacrylic acid + Alkyl sulfenate | cytoplasm | - | WP_001242843.1 | -
thiol-containing-reductant:hydroperoxide oxidoreductase | 2 Aryl thiol + Hydroperoxide <-> Water + alcohol + Oxidized thiol-containing reductant (R-S-S-R) | cytoplasm | - | WP_000412975.1 | -
2-mercaptoethanesulfonate,acetoacetate:NADP+ oxidoreductase | Acetoacetate + Coenzyme M + Nicotinamide adenine dinucleotide phosphate <-> Carbon dioxide + Nicotinamide adenine dinucleotide phosphate - reduced + 2-(2-Oxopropylthio)ethanesulfonate | cytoplasm | - | WP_000564452.1 | -
Thioredoxin reductase (EC 1.8.1.9) | proton + Nicotinamide adenine dinucleotide phosphate - reduced + Oxidized thioredoxin <-> Nicotinamide adenine dinucleotide phosphate + Reduced thioredoxin | cytoplasm | 1.8.1.9 | HPF57_RS04270 | -
Thiosulfate thiol sulfurtransferase | 2 Reduced glutathione + thiosulfate(2-) <-> Oxidized glutathione + Hydrogen sulfide + Sulfite | cytoplasm | - | HPF57_RS05160 or WP_001147601.1 or HPF57_RS01205 | -